1262954.0 (lanl/friendlyNets): Pantothenate and CoA biosynthesis
Organism: Ruminococcus sp. CAG:330
12 reactions and 8 genes.
The model file names no subsystems; reactions are grouped by the subsystem or pathway that their identifiers have in BiGG, VMH, KEGG or MetaCyc, so a group may be only a fragment of its pathway.

1. ATP:pantothenate 4'-phosphotransferase, EC 2.7.1.33
   PAN + ATP → ADP + H+ + 4-phosphopantothenate  (cytosol)
   Genes: CDE12212.1

2. (R)-4'-Phosphopantothenate:L-cysteine ligase, EC 6.3.2.5
   CTP + L-Cysteine + 4-phosphopantothenate → (R)-4'-Phosphopantothenoyl-L-cysteine + PPi + CMP + 2 H+  (cytosol)
   Genes: CDE12387.1

3. N-[(R)-4'-Phosphopantothenoyl]-L-cysteine carboxy-lyase, EC 4.1.1.36
   H+ + (R)-4'-Phosphopantothenoyl-L-cysteine → CO2 + Phosphopantetheine  (cytosol)
   Genes: CDE12387.1

4. ATP:pantetheine-4'-phosphate adenylyltransferase, EC 2.7.7.3
   Phosphopantetheine + ATP → PPi + Dephospho-CoA  (cytosol)
   Genes: CDE12761.1

5. ATP:dephospho-CoA 3'-phosphotransferase, EC 2.7.1.24
   Dephospho-CoA + ATP → ADP + CoA + H+  (cytosol)
   Genes: CDE12819.1

6. (R)-4'-Phosphopantothenate:L-cysteine ligase, EC 6.3.2.5, 6.3.2.51
   ATP + L-Cysteine + 4-phosphopantothenate → PPi + AMP + 2 H+ + (R)-4'-Phosphopantothenoyl-L-cysteine  (cytosol)
   Genes: CDE12387.1

7. ATP:pantothenate 4'-phosphotransferase, EC 2.7.1.33
   N-Pantothenoylcysteine + ATP → ADP + H+ + (R)-4'-Phosphopantothenoyl-L-cysteine  (cytosol)
   Genes: CDE12212.1

8. ATP:pantothenate 4'-phosphotransferase, EC 2.7.1.33, 2.7.1.34
   Pantetheine + ATP → ADP + H+ + Phosphopantetheine  (cytosol)
   Genes: CDE12212.1

9. 2,3-Dihydroxy-3-methylbutanoate:NADP+ oxidoreductase (isomerizing), EC 1.1.1.86
   ALCTT + NADPH + H+ ⇌ NADP + 2,3-Dihydroxy-isovalerate  (cytosol)
   Genes: CDE12268.1

10. 2,3-Dihydroxy-3-methylbutanoate hydro-lyase, EC 4.2.1.9
   2,3-Dihydroxy-isovalerate → 3-Methyl-2-oxobutanoate + H2O  (cytosol)
   Genes: CDE12269.1 or CDE12270.1

11. 5,10-Methylenetetrahydrofolate:3-methyl-2-oxobutanoate hydroxymethyltransferase, EC 2.1.2.11
   H2O + 3-Methyl-2-oxobutanoate + 5-10-Methylenetetrahydrofolate ⇌ 2-Dehydropantoate + Tetrahydrofolate  (cytosol)
   Genes: CDE12390.1

12. CoA:apo-[acyl-carrier-protein] pantetheinephosphotransferase, EC 2.7.8.-, 2.7.8.7
   CoA + apo-ACP → Adenosine 3-5-bisphosphate + ACP  (cytosol)

Genes: CDE12387.1, CDE12269.1, CDE12270.1, CDE12819.1, CDE12761.1, CDE12212.1, CDE12390.1, CDE12268.1